One subsystem of Path2Models BMID000000142375, a genome-scale metabolic model of Mycoplasma fermentans (strain ATCC 19989 / NBRC 14854 / NCTC 10117 / PG18): 1 reaction and 1 gene.
The model assigns no subsystems; reactions are grouped by the KEGG pathway of their KEGG reaction, so a group may be only a fragment of its pathway. Arrows are two-way because the pipeline did not curate directions.

1. 3,4-dihydroxyphenylethyleneglycol:NAD+ oxidoreductase, EC 1.1.1.1
   3,4-dihydroxyphenylethyleneglycol + NAD(+) <-> H(+) + NADH(2-) + 3,4-dihydroxymandelaldehyde  (intracellular)
   Genes: MBIO_0880
   KEGG R04880

Subsystem: Tyrosine metabolism